One subsystem of fmt.metaG.01044A.bin.149.KEGGprot.extended (emmamglass/reconstructor), a genome-scale metabolic model of an organism or community that the file does not name: 23 reactions and 22 genes.
The model file names no subsystems; reactions are grouped by the subsystem or pathway that their identifiers have in BiGG, VMH, KEGG or MetaCyc, so a group may be only a fragment of its pathway.
Gene identifiers with a prefix, such as rob:CK5_33260, appear to be sequence matches in KEGG and can belong to other species.

1. 2-N-acetyl-L-ornithine:2-oxoglutarate 5-aminotransferase, EC 2.6.1.11
   2-Oxoglutarate + N-Acetylornithine <=> 2-Acetamido-5-oxopentanoate + L-Glutamate  (cytosol)
   Genes: rob:CK5_33260 or ehl:EHLA_3197 or rto:RTO_14080

2. ATP-L-glutamate 5-phosphotransferase, EC 2.7.2.11
   ATP + L-Glutamate <=> L-Glutamyl 5-phosphate + ADP  (cytosol)
   Genes: rob:CK5_27800

3. Glutamate-5-Semialdehyde Dehydrogenase, Glyoxysome, EC 1.2.1.41
   NADPH + H+ + L-Glutamyl 5-phosphate => L-Glutamate5-semialdehyde + NADP + Phosphate  (cytosol)
   Genes: rob:CK5_27770

4. L-erythro-4-Hydroxyglutamate:2-oxoglutarate aminotransferase, EC 2.6.1.1, 2.6.1.23
   (2S,4R)-2-amino-4-hydroxypentanedioate + 2-Oxoglutarate <=> (2R)-2-hydroxy-4-oxopentanedioate + L-Glutamate  (cytosol)
   Genes: rob:CK5_15300

5. Amino-Acid N-Acetyltransferase, EC 2.3.1.1
   Acetyl-CoA + L-Glutamate => CoA + H+ + N-Acetyl-L-glutamate  (cytosol)
   Genes: rob:CK5_01980 or rob:CK5_33240

6. ACETYLGLUTKIN-RXN, EC 2.7.2.8
   N-Acetyl-L-glutamate + ATP <=> n-acetylglutamyl-phosphate + ADP  (cytosol)
   Genes: rob:CK5_33250

7. N-Acetyl-G-Glutamyl-Phosphate Reductase, Irreversible, Mitochondrial, EC 1.2.1.38
   NADPH + H+ + n-acetylglutamyl-phosphate <=> NADP + Phosphate + 2-Acetamido-5-oxopentanoate  (cytosol)
   Genes: rob:CK5_33230

8. 2-N-acetyl-L-ornithine:L-glutamate N-acetyltransferase, EC 2.3.1.35
   L-Glutamate + N-Acetylornithine <=> Ornithine + N-Acetyl-L-glutamate  (cytosol)
   Genes: rob:CK5_33240

9. Carbamoyl-phosphate:L-ornithine carbamoyltransferase, EC 2.1.3.3
   Ornithine + Carbamoylphosphate => Citrulline + Phosphate + H+  (cytosol)
   Genes: rob:CK5_35070

10. Proline Racemase, EC 5.1.1.4
   L-Proline => D-Proline  (cytosol)
   Genes: ctyk:CTK_C02900

11. 5-Aminopentanoate:lipoate oxidoreductase (cyclizing), EC 1.21.4.1
   (R)-Lipoic acid + 5-Aminopentanoate <=> Dihydrolipoate + D-Proline  (cytosol)
   Genes: med:MELS_0425

12. N4-Acetylaminobutanal:NAD+ oxidoreductase, EC 1.2.1.3
   N4-Acetylaminobutanal + H2O + NAD <=> 4-Acetamidobutanoate + NADH + 2 H+  (cytosol)
   Genes: rob:CK5_25220 or rum:CK1_37570

13. 4-Aminobutyraldehyde:NAD+ oxidoreductase, EC 1.2.1.3
   4-Aminobutanal + H2O + NADP <=> GABA + NADPH + 2 H+  (cytosol)
   Genes: rob:CK5_25220 or rum:CK1_37570

14. 1-pyrroline dehydrogenase, EC 1.2.1.-, 1.2.1.19, 1.2.1.3
   H2O + NAD + 4-Aminobutanal <=> NADH + 2 H+ + GABA  (cytosol)
   Genes: rob:CK5_25220 or rum:CK1_37570

15. 1-pyrroline-5-carboxylate reductase, EC 1.5.1.2
   NADP + L-Proline <=> 1-Pyrroline-5-carboxylate + NADPH + 2 H+  (cytosol)
   Genes: rob:CK5_32780 or csci:HDCHBGLK_00964

16. 1-pyrroline-5-carboxylate reductase, EC 1.5.1.2
   NAD + L-Proline <=> NADH + 2 H+ + 1-Pyrroline-5-carboxylate  (cytosol)
   Genes: rob:CK5_32780 or csci:HDCHBGLK_00964

17. HPROa, EC 1.5.1.2
   trans-4-Hydroxy-L-proline + NAD <=> 3-Hydroxy-L-1-pyrroline-5-carboxylate + NADH + 2 H+  (cytosol)
   Genes: rob:CK5_32780 or csci:HDCHBGLK_00964

18. L-hydroxyproline dehydrogenase (NADP), EC 1.5.1.2
   NADP + trans-4-Hydroxy-L-proline <=> NADPH + 2 H+ + 3-Hydroxy-L-1-pyrroline-5-carboxylate  (cytosol)
   Genes: rob:CK5_32780 or csci:HDCHBGLK_00964

19. N-Methylimidazolidine-2,4-dione amidohydrolase (ATP-hydrolysing), EC 3.5.2.14
   N-Methylhydantoin + 2 H2O + ATP => N-Carbamoylsarcosine + ADP + Phosphate + 2 H+  (cytosol)
   Genes: rgn:RGna_04570

20. ARGDC, EC 4.1.1.19
   L-Arginine + H+ <=> CO2 + Agmatine  (cytosol)
   Genes: rob:CK5_13990 or rob:CK5_11150

21. Agmatinase, EC 3.5.3.11
   Agmatine + H2O => Urea + Putrescine  (cytosol)
   Genes: rob:CK5_14010

22. carboxyspermidine carboxy-lyase (spermidine-forming), EC 4.1.1.-, 4.1.1.96
   (2S)-2-amino-5-[(3-aminopropyl)amino]pentanoate + H+ => CO2 + Spermidine  (cytosol)
   Genes: rob:CK5_14030

23. carboxynorspermidine carboxy-lyase (norspermidine-forming), EC 4.1.1.-, 4.1.1.96
   (2S)-2-amino-4-[(3-aminopropyl)amino]butanoate + H+ => Bis(3-aminopropyl)amine + CO2  (cytosol)
   Genes: rob:CK5_14030

Genes: rob:CK5_33260, ehl:EHLA_3197, rto:RTO_14080, rob:CK5_27800, ctyk:CTK_C02900, rob:CK5_25220, rum:CK1_37570, rob:CK5_27770, med:MELS_0425, rob:CK5_35070, rob:CK5_32780, csci:HDCHBGLK_00964, rgn:RGna_04570, rob:CK5_14010, rob:CK5_13990, rob:CK5_11150, rob:CK5_33250, rob:CK5_15300, rob:CK5_33230, rob:CK5_01980, rob:CK5_33240, rob:CK5_14030

Subsystem: Arginine and proline metabolism